Cardiolipin Biosynthesis CL(8:0/18:2(9Z,11Z)/20:0/25:0) (SMP0241855)

Organism: Homo sapiens
Category: Metabolite Pathway / Metabolic

Reactions among these elements:
1. Dihydroxyacetone phosphate + NADH => Glycerol 3-phosphate + NAD; enzyme: Glycerol-3-phosphate dehydrogenase [NAD(+)], cytoplasmic (GPD1)
2. Octanoyl-CoA + Glycerol 3-phosphate => Coenzyme A + LysoPA(8:0/0:0); enzyme: Glycerol-3-phosphate acyltransferase (GPAM)

Proteins:
Glycerol-3-phosphate dehydrogenase [NAD(+)], cytoplasmic (GPD1, P21695); 1-Acyl-sn-glycerol-3-phosphate acyltransferase epsilon (AGPAT5, Q9NUQ2); Phosphatidate cytidylyltransferase 2 (CDS2, O95674); CDP-diacylglycerol--glycerol-3-phosphate 3-phosphatidyltransferase, mitochondrial (PGS1, Q32NB8); Phosphatidylglycerophosphatase and protein-tyrosine phosphatase 1 (PTPMT1, Q8WUK0); Cardiolipin synthase (CRLS1, Q9UJA2); Glycerol-3-phosphate acyltransferase

Genes in the diagram:
GPAM

Metabolites:
(9Z,11Z)-Octadecadienoyl-CoA; CDP-DG(20:0/25:0); Coenzyme A; Cytidine monophosphate; Cytidine triphosphate; Dihydroxyacetone phosphate; Glycerol 3-phosphate; Hydrogen Ion; LysoPA(8:0/0:0); NAD; NADH; Octanoyl-CoA; PG(16:0/16:0); Phosphate; Pyrophosphate; Water

Summary:
Cardiolipin (CL) is an important component of the inner mitochondrial membrane where it constitutes about 20% of the total lipid composition. It is essential for the optimal function of numerous enzymes that are involved in mitochondrial energy metabolism (Wikipedia). Cardiolipin biosynthesis occurs mainly in the mitochondria, but there also exists an alternative synthesis route for CDP-diacylglycerol that takes place in the endoplasmic reticulum. This second route may supplement this pathway. All membrane-localized enzymes are coloured dark green in the image. First, dihydroxyacetone phosphate (or glycerone phosphate) from glycolysis is used by the cytosolic enzyme glycerol-3-phosphate dehydrogenase [NAD(+)] to synthesize sn-glycerol 3-phosphate. Second, the mitochondrial outer membrane enzyme glycerol-3-phosphate acyltransferase esterifies an acyl-group to the sn-1 position of sn-glycerol 3-phosphate to form 1-acyl-sn-glycerol 3-phosphate (lysophosphatidic acid or LPA). Third, the enzyme 1-acyl-sn-glycerol-3-phosphate acyltransferase converts LPA into phosphatidic acid (PA or 1,2-diacyl-sn-glycerol 3-phosphate) by esterifying an acyl-group to the sn-2 position of the glycerol backbone. PA is then transferred to the inner mitochondrial membrane to continue cardiolipin synthesis. Fourth, magnesium-dependent phosphatidate cytidylyltransferase catalyzes the conversion of PA into CDP-diacylglycerol. Fifth, CDP-diacylglycerol--glycerol-3-phosphate 3-phosphatidyltransferase synthesizes phosphatidylglycerophosphate (PGP). Sixth, phosphatidylglycerophosphatase and protein-tyrosine phosphatase dephosphorylates PGP to form phosphatidylglycerol (PG). Last, cardiolipin synthase catalyzes the synthesis of cardiolipin by transferring a phosphatidyl group from a second CDP-diacylglycerol to PG. It requires a divalent metal cation cofactor.

References:
PMID 16678169, PMID 21173190, PMID 22409430, PMID 16460752, PMID 24549054, PMID 7772607, PMID 14702039, PMID 17974005